coumarin biosynthesis (via 2-coumarate) in Enterococcus faecalis
Subsystem of KB1 (AGStecher/OMM12-Resource), a genome-scale metabolic model of Enterococcus faecalis. It holds 15 reactions and 5 genes.

1. cellobiose glucohydrolase, EC 3.2.1.21
   H2O + CELB → 2 beta-D-Glucose  (cytosol)
   Genes: QQR11400_1 or QQR11724_1 or QQR11964_1 or QQR11968_1 or QQR12225_1

2. cellobiose glucohydrolase, EC 3.2.1.21
   H2O + CELB → 2 D-Glucose  (cytosol)
   Genes: QQR11400_1 or QQR11724_1 or QQR11964_1 or QQR11968_1 or QQR12225_1

3. beta-glucosidase (methyl-alpha-D-glucoside), EC 3.2.1.21
   H2O + alpha-Methyl-D-glucoside ⇌ D-Glucose + Methanol  (cytosol)
   Genes: QQR11400_1 or QQR11724_1 or QQR11964_1 or QQR11968_1 or QQR12225_1

4. beta-glucosidase, EC 3.2.1.21
   H2O + beta-Methylglucoside ⇌ D-Glucose + Methanol  (cytosol)
   Genes: QQR11400_1 or QQR11724_1 or QQR11964_1 or QQR11968_1 or QQR12225_1

5. beta-D-Glucosyl-2-coumarinate glucohydrolase, EC 3.2.1.21
   H2O + beta-D-Glucosyl-2-coumarinate → D-Glucose + 2-Coumarinate  (cytosol)
   Genes: QQR11400_1 or QQR11724_1 or QQR11964_1 or QQR11968_1 or QQR12225_1

6. D-Glucoside glucohydrolase, EC 3.2.1.21
   H2O + D-Glucoside → D-Glucose + ROH  (cytosol)
   Genes: QQR11400_1 or QQR11724_1 or QQR11964_1 or QQR11968_1 or QQR12225_1

7. Cyanoglycoside glucohydrolase, EC 3.2.1.21
   H2O + Cyanoglycoside → D-Glucose + Cyanohydrin  (cytosol)
   Genes: QQR11400_1 or QQR11724_1 or QQR11964_1 or QQR11968_1 or QQR12225_1

8. cellobiose glucohydrolase, EC 3.2.1.21
   H2O + beta-Cellobiose → 2 beta-D-Glucose  (cytosol)
   Genes: QQR11400_1 or QQR11724_1 or QQR11964_1 or QQR11968_1 or QQR12225_1

9. cellobiose glucohydrolase, EC 3.2.1.21
   H2O + alpha-Cellobiose → 2 ALPHA-D-GLUCOSE  (cytosol)
   Genes: QQR11400_1 or QQR11724_1 or QQR11964_1 or QQR11968_1 or QQR12225_1

10. Cyanoglycoside glucohydrolase, EC 3.2.1.21
   H2O + Cyanoglycoside → beta-D-Glucose + Cyanohydrin  (cytosol)
   Genes: QQR11400_1 or QQR11724_1 or QQR11964_1 or QQR11968_1 or QQR12225_1

11. Cyanoglycoside glucohydrolase, EC 3.2.1.21
   H2O + Cyanoglycoside → Cyanohydrin + ALPHA-D-GLUCOSE  (cytosol)
   Genes: QQR11400_1 or QQR11724_1 or QQR11964_1 or QQR11968_1 or QQR12225_1

12. beta-D-Glucosyl-2-coumarinate glucohydrolase, EC 3.2.1.21
   H2O + beta-D-Glucosyl-2-coumarinate → beta-D-Glucose + 2-Coumarinate  (cytosol)
   Genes: QQR11400_1 or QQR11724_1 or QQR11964_1 or QQR11968_1 or QQR12225_1

13. beta-D-Glucosyl-2-coumarinate glucohydrolase, EC 3.2.1.21
   H2O + beta-D-Glucosyl-2-coumarinate → 2-Coumarinate + ALPHA-D-GLUCOSE  (cytosol)
   Genes: QQR11400_1 or QQR11724_1 or QQR11964_1 or QQR11968_1 or QQR12225_1

14. 1,4-beta-D-Glucan glucohydrolase, EC 3.2.1.21
   H2O + Cellulose → beta-D-Glucose  (cytosol)
   Genes: QQR11400_1 or QQR11724_1 or QQR11964_1 or QQR11968_1 or QQR12225_1

15. Extracellular cellulose degradation, EC 3.2.1.21
   499 H2O + Cellulose-e0 → 500 D-Glucose  (extracellular space)
   Genes: QQR11400_1 or QQR11724_1 or QQR11964_1 or QQR11968_1 or QQR12225_1